rBioNetDB (TheMEMOLab/SalmonMicrobialGenomeAtlas_SMGA): Oxidative Phosphorylation
Organism: an organism or community that the file does not name
51 reactions.
The model file names no subsystems; reactions are grouped by the subsystem or pathway that their identifiers have in BiGG, VMH, KEGG or MetaCyc, so a group may be only a fragment of its pathway.

1. ATP synthase (four protons for one ATP), EC 3.6.3.14
   ADP C10H12N5O10P2 [cytosol] + Phosphate [cytosol] + 4 H+ [extracellular space] <-> 3 H+ [cytosol] + H2O [cytosol] + ATP C10H12N5O13P3 [cytosol]

2. Calcium transport via ABC system, EC 3.6.3, 3.6.3.8
   H2O [cytosol] + ATP C10H12N5O13P3 [cytosol] + Calcium [extracellular space] -> H+ [cytosol] + ADP C10H12N5O10P2 [cytosol] + Phosphate [cytosol] + Calcium [cytosol]

3. CCOuq
   0.5 O2 [cytosol] + 4 H+ [cytosol] + Ubiquinol-8 [cytosol] -> H2O [cytosol] + 4 H+ [extracellular space] + Ubiquinone-8 [cytosol]

4. Gamma-butyrobetainyl-CoA: carnitine CoA transferase, EC 2.8.3.21
   L-Carnitine + Gamma-butyrobetainyl-CoA <-> L-Carnitinyl-CoA + Gamma-butyrobetaine  (cytosol)

5. Carnitine-CoA racemase, EC 5.1.1
   L-Carnitinyl-CoA <-> D-carnitinyl-CoA  (cytosol)

6. Crotonobetainyl-CoA: carnitine CoA transferase, EC 2.8.3.21
   L-Carnitine + Crotonobetainyl-CoA <-> L-Carnitinyl-CoA + Crotonobetaine  (cytosol)

7. Carnityl-CoA dehydratse, EC 4.2.1.149
   L-Carnitinyl-CoA <-> H2O + Crotonobetainyl-CoA  (cytosol)

8. Crotonobetaine-CoA Ligase
   ATP C10H12N5O13P3 + CoA + Crotonobetaine -> ADP C10H12N5O10P2 + Phosphate + Crotonobetainyl-CoA  (cytosol)

9. Carnitine-CoA Ligase
   ATP C10H12N5O13P3 + CoA + L-Carnitine -> ADP C10H12N5O10P2 + Phosphate + L-Carnitinyl-CoA  (cytosol)

10. D-Carnitine-CoA Ligase
   ATP C10H12N5O13P3 + CoA + D-Carnitine -> ADP C10H12N5O10P2 + Phosphate + D-carnitinyl-CoA  (cytosol)

11. CYO1b
   0.5 O2 + 2 H+ + 2 Ferrocytochrome C -> H2O + 2 Ferricytochrome c  (cytosol)

12. Cytochrome oxidase bd (ubiquinol-8: 2 protons)
   0.5 O2 [cytosol] + 2 H+ [cytosol] + Ubiquinol-8 [cytosol] -> H2O [cytosol] + 2 H+ [extracellular space] + Ubiquinone-8 [cytosol]

13. Formate dehydrogenase (quinone-8: 2 protons), EC 1.2.2.1
   3 H+ [cytosol] + Formate [cytosol] + Ubiquinone-8 [cytosol] -> CO2 [cytosol] + 2 H+ [extracellular space] + Ubiquinol-8 [cytosol]

14. Glycerol-3-phosphate dehydrogenase (ubiquinone-8)
   Ubiquinone-8 + Glycerol 3-phosphate -> Dihydroxyacetone phosphate + Ubiquinol-8  (cytosol)

15. Glucose dehydrogenase (ubiquinone-8 as acceptor)
   H2O [extracellular space] + D-Glucose [extracellular space] + Ubiquinone-8 [cytosol] -> H+ [extracellular space] + Ubiquinol-8 [cytosol] + D-Gluconate [extracellular space]

16. Hydrogenase (ubiquinone-8: 2 protons)
   2 H+ [cytosol] + Ubiquinone-8 [cytosol] + Hydrogen [cytosol] -> 2 H+ [extracellular space] + Ubiquinol-8 [cytosol]

17. L-Lactate dehydrogenase (ubiquinone), EC 1.1.2.3
   L-Lactate + Ubiquinone-8 -> Pyruvate + Ubiquinol-8  (cytosol)

18. Pyruvate oxidase
   H2O + Pyruvate + Ubiquinone-8 -> CO2 + Acetate + Ubiquinol-8  (cytosol)

19. D-lactate dehydrogenase
   D-Lactate + Ubiquinone-8 -> Pyruvate + Ubiquinol-8  (cytosol)

20. NADH dehydrogenase (ubiquinone-8 & 3 protons), EC 1.6.5.3
   4 H+ [cytosol] + NADH [cytosol] + Ubiquinone-8 [cytosol] -> NAD+ [cytosol] + 3 H+ [extracellular space] + Ubiquinol-8 [cytosol]

21. NADH dehydrogenase (ubiquinone-8 )
   H+ + NADH + Ubiquinone-8 -> NAD+ + Ubiquinol-8  (cytosol)

22. NADPH Quinone Reductase (Ubiquinone-8)
   NADPH + H+ + Ubiquinone-8 -> NADP+ + Ubiquinol-8  (cytosol)

23. NAD transhydrogenase, EC 1.6.1.1, 1.6.1.2, 1.6.1.3
   NADPH + NAD+ -> NADP+ + NADH  (cytosol)

24. Nitrate reductase (Ubiquinol-8)
   2 H+ [cytosol] + Ubiquinol-8 [cytosol] + Nitrate [cytosol] -> H2O [cytosol] + 2 H+ [extracellular space] + Ubiquinone-8 [cytosol] + Nitrite [cytosol]

25. Nitrite Reductase (NADH), EC 1.7.1.15, 1.7.1.4
   5 H+ + 3 NADH + Nitrite -> 2 H2O + 3 NAD+ + Ammonium  (cytosol)

26. Polyphosphate kinase
   ATP C10H12N5O13P3 + Diphosphate -> ADP C10H12N5O10P2 + Inorganic triphosphate  (cytosol)

27. Quinol monooxygenase (Ubiquinol-8)
   2 O2 + Ubiquinol-8 -> 2 H+ + 2 Superoxide anion + Ubiquinone-8  (cytosol)

28. Succinate dehyrdogenase
   FADH2 + Ubiquinone-8 <-> FAD + Ubiquinol-8  (cytosol)

29. NAD(P) transhydrogenase, EC 1.6.1.1
   NADP+ [cytosol] + NADH [cytosol] + 2 H+ [extracellular space] -> NADPH [cytosol] + 2 H+ [cytosol] + NAD+ [cytosol]

30. Thioredoxin reductase (NADPH), EC 1.6.4.5, 1.8.1.9
   NADPH + H+ + Oxidized thioredoxin -> NADP+ + Reduced thioredoxin  (cytosol)

31. Trithionate Reductase
   Ubiquinol-8 [cytosol] + Trithionate [extracellular space] -> 4 H+ [cytosol] + Ubiquinone-8 [cytosol] + Sulfite [extracellular space] + Thiosulfate [extracellular space]

32. Dimethyl sulfoxide reductase (Menaquinol 8)
   Menaquinol 8 + Dimethyl sulfoxide -> H2O + Menaquinone 8 + Dimethyl sulfide  (cytosol)

33. Glycerol-3-phosphate dehydrogenase (menaquinone-8)
   Menaquinone 8 + Glycerol 3-phosphate -> Dihydroxyacetone phosphate + Menaquinol 8  (cytosol)

34. Nitrate reductase (Menaquinol-8)
   2 H+ [cytosol] + Menaquinol 8 [cytosol] + Nitrate [cytosol] -> H2O [cytosol] + 2 H+ [extracellular space] + Menaquinone 8 [cytosol] + Nitrite [cytosol]

35. L-Lactate dehydrogenase (menaquinone), EC 1.1.2.3
   L-Lactate + Menaquinone 8 -> Pyruvate + Menaquinol 8  (cytosol)

36. Quinol monooxygenase (menaquinol 8)
   2 O2 + Menaquinol 8 -> 2 H+ + Menaquinone 8 + 2 Superoxide anion  (cytosol)

37. NADH dehydrogenase (menaquinone-8 & 0 protons)
   H+ + NADH + Menaquinone 8 -> NAD+ + Menaquinol 8  (cytosol)

38. Trimethylamine N-oxide reductase (menaquinol 8)
   H+ + Menaquinol 8 + Trimethylamine N-oxide -> H2O + Menaquinone 8 + Trimethylamine  (cytosol)

39. NADH dehydrogenase (menaquinone-8 & 2 protons), EC 1.6.5.3
   3 H+ [cytosol] + NADH [cytosol] + Menaquinone 8 [cytosol] -> NAD+ [cytosol] + 2 H+ [extracellular space] + Menaquinol 8 [cytosol]

40. Trimethylamine N-oxide reductase (menaquinol 8)
   H+ [extracellular space] + Menaquinol 8 [cytosol] + Trimethylamine N-oxide [extracellular space] -> H2O [extracellular space] + Menaquinone 8 [cytosol] + Trimethylamine [extracellular space]

41. NADPH Quinone Reductase (Menaquinone-8)
   NADPH + H+ + Menaquinone 8 -> NADP+ + Menaquinol 8  (cytosol)

42. Trimethylamine N-oxide reductase (demethylmenaquinol 8)
   H+ [extracellular space] + 2-Demethylmenaquinol 8 [cytosol] + Trimethylamine N-oxide [extracellular space] <-> H2O [extracellular space] + 2-Demethylmenaquinone 8 [cytosol] + Trimethylamine [extracellular space]

43. Glycerol-3-phosphate dehydrogenase (demethylmenaquinone-8), EC 1.1.99.5
   2-Demethylmenaquinone 8 + Glycerol 3-phosphate -> Dihydroxyacetone phosphate + 2-Demethylmenaquinol 8  (cytosol)

44. Dimethyl sulfoxide reductase (Demethylmenaquinol 8)
   2-Demethylmenaquinol 8 + Dimethyl sulfoxide -> H2O + 2-Demethylmenaquinone 8 + Dimethyl sulfide  (cytosol)

45. Hydrogenase (Demethylmenaquinone-8: 2 protons), EC 1.18.99.1
   2-Demethylmenaquinone 8 + Hydrogen -> 2-Demethylmenaquinol 8  (cytosol)

46. Trimethylamine N-oxide reductase (demethylmenaquinol 8)
   H+ + 2-Demethylmenaquinol 8 + Trimethylamine N-oxide -> H2O + 2-Demethylmenaquinone 8 + Trimethylamine  (cytosol)

47. NADH dehydrogenase (demethylmenaquinone-8 & 2.8 protons), EC 1.6.5.3
   3.8 H+ [cytosol] + NADH [cytosol] + 2-Demethylmenaquinone 8 [cytosol] -> NAD+ [cytosol] + 2.8 H+ [extracellular space] + 2-Demethylmenaquinol 8 [cytosol]

48. NADH dehydrogenase (demethylmenaquinone-8 & 0 protons)
   H+ + NADH + 2-Demethylmenaquinone 8 -> NAD+ + 2-Demethylmenaquinol 8  (cytosol)

49. NADPH Quinone Reductase (2-Demethylmenaquinone-8)
   NADPH + H+ + 2-Demethylmenaquinone 8 -> NADP+ + 2-Demethylmenaquinol 8  (cytosol)

50. Fumarate reductase
   Fumarate + Ubiquinol-8 -> Succinate + Ubiquinone-8  (cytosol)

51. Succinate dehydrogenase (irreversible)
   Succinate + Ubiquinone-8 -> Fumarate + Ubiquinol-8  (cytosol)